One subsystem of Path2Models BMID000000140601, a genome-scale metabolic model of Thermodesulfobium narugense DSM 14796: 4 reactions and 3 genes.
The model assigns no subsystems; reactions are grouped by the KEGG pathway of their KEGG reaction, so a group may be only a fragment of its pathway. Arrows are two-way because the pipeline did not curate directions.

reaction | equation | compartment | EC | gene rule | PMID
reduced ferredoxin:acetylene oxidoreductase (ATP-hydrolysing) | 2 H(+) + reduced ferredoxin + H2O + ATP + acetylene <-> oxidized ferredoxin + ADP + phosphate + ethene | intracellular | 1.18.6.1 | Thena_1514 | -
R05351 | H(+) + NADH(2-) + acetyl-CoA(4-) <-> CoA + oxirane + NAD(+) | intracellular | 1.1.1.- | Thena_0457 | -
trans-3-Chloro-2-propene-1-ol:NAD+ oxidoreductase | H(+) + NADH(2-) + trans-3-Chloroallyl aldehyde <-> 3-chloroprop-2-en-1-ol + NAD(+) | intracellular | 1.1.1.1 | Thena_0865 | -
cis-3-chloro-2-propene-1-ol:NAD+ oxidoreductase | H(+) + NADH(2-) + cis-3-Chloroallyl aldehyde <-> cis-3-chloroprop-2-en-1-ol + NAD(+) | intracellular | 1.1.1.1 | Thena_0865 | -

Genes: Thena_1514, Thena_0457, Thena_0865

Subsystem: Chloroalkane and chloroalkene degradation